AGORA2 Streptococcus agalactiae 09mas018883: Galactose metabolism
Organism: Streptococcus agalactiae 09mas018883
10 reactions and 15 genes.

1. 6-phospho-beta-galactosidase, EC 3.2.1.85
   H2O + Lactose 6-phosphate <=> 6-Phospho-D-galactose + beta D-glucose  (cytosol)
   Genes: BSA_RS06585 or WP_000169303.1

2. galactose-6-phosphate isomerase, EC 5.3.1.26
   6-Phospho-D-galactose <=> D-Tagatose 6-phosphate  (cytosol)
   Genes: (BSA_RS06620 or BSA_RS09590) or (BSA_RS09585 or BSA_RS06615)

3. 2-dehydro-3-deoxy-6-phosphogalactonate aldolase, EC 4.1.2.21
   2-Dehydro-3-deoxy-D-galactonate 6-phosphate <=> Glyceraldehyde 3-phosphate + Pyruvate  (cytosol)
   Genes: BSA_RS05825 or folB

4. Tagatose-bisphosphate aldolase, EC 4.1.2.40
   D-Tagatose 1,6-biphosphate <=> Dihydroxyacetone phosphate + Glyceraldehyde 3-phosphate  (cytosol)
   Genes: BSA_RS09575 or BSA_RS06605

5. Galactokinase, EC 2.7.1.6
   ATP + D-Galactose => ADP + D-galactopyranose 1-phosphate + H+  (cytosol)

6. Galactose-1-Phosphate Uridylyltransferase, EC 2.7.7.10, 2.7.7.64
   D-galactopyranose 1-phosphate + H+ + UTP <=> Diphosphate + UDP-D-galactose(2-)  (cytosol)
   Genes: BSA_RS08980

7. UDPglucose 4-Epimerase, EC 5.1.3.2
   UDPglucose <=> UDP-D-galactose(2-)  (cytosol)
   Genes: BSA_RS09550

8. UDPglucose-Hexose-1-Phosphate Uridylyltransferase, EC 2.7.7.12
   D-galactopyranose 1-phosphate + UDPglucose <=> D-Glucose 1-phosphate + UDP-D-galactose(2-)  (cytosol)

9. UTP-Glucose-1-Phosphate Uridylyltransferase, EC 2.7.7.9
   D-Glucose 1-phosphate + H+ + UTP <=> Diphosphate + UDPglucose  (cytosol)
   Genes: galU or BSA_RS02400

10. 1,4-Lactone hydroxyacylhydrolase
   1,4-Lactone + H2O <=> 4-Hydroxyacid + H+  (cytosol)
   Genes: WP_000240202.1

Genes: BSA_RS06585, WP_000169303.1, BSA_RS05825, folB, BSA_RS06620, BSA_RS09590, BSA_RS09585, BSA_RS06615, BSA_RS08980, galU, BSA_RS02400, WP_000240202.1, BSA_RS09575, BSA_RS06605, BSA_RS09550